Metabolic pathways - Burkholderia thailandensis 2003015869 (part 7 of 10)
KEGG pathway btha01100
Organism: Burkholderia thailandensis 2003015869 (Prokaryotes > Bacteria > Betaproteobacteria > Burkholderia)
Projected from a reference pathway through KEGG orthologs, so not all of it need apply to this organism.

## Further reactions
  3-Aminopropanal <=> beta-Alanine. 3-Aminopropanal + NAD+ + H2O <=> beta-Alanine + NADH + H+ (R00904, EC 1.2.1.3). Catalysed by aldehyde dehydrogenase (NAD+): DR62_2088, DR62_2965.
  8-Amino-7-(carboxyamino)nonanoate <=> Dethiobiotin. 8-Amino-7-(carboxyamino)nonanoate + ATP <=> Dethiobiotin + ADP + Orthophosphate (R12934, EC 6.3.3.3). Catalysed by dethiobiotin synthetase: DR62_1532.
  L-Histidine <=> Hercynine. L-Histidine + 3 S-Adenosyl-L-methionine + H+ <=> Hercynine + 3 S-Adenosyl-L-homocysteine (R01169, EC 2.1.1.44). Catalysed by L-histidine Nalpha-methyltransferase: DR62_4162.
  1D-myo-Inositol 3-phosphate <=> myo-Inositol. 1D-myo-Inositol 3-phosphate + H2O <=> myo-Inositol + Orthophosphate (R01187, EC 3.1.3.25). Catalysed by myo-inositol-1(or 4)-monophosphatase: DR62_3295.
  N4-Acetylaminobutanal <=> 4-Acetamidobutanoate. N4-Acetylaminobutanal + NAD+ + H2O <=> 4-Acetamidobutanoate + NADH + H+ (R05050, EC 1.2.1.3). Catalysed by aldehyde dehydrogenase (NAD+): DR62_2088, DR62_2965.
  L-Tyrosine <=> 3,4-Dihydroxy-L-phenylalanine. L-Tyrosine + Oxygen <=> 3,4-Dihydroxy-L-phenylalanine + H2O (R00731, EC 1.14.18.1). Catalysed by tyrosinase: DR62_5606.
  (S)-Malate <=> Pyruvate + CO2. (S)-Malate + NADP+ <=> Pyruvate + CO2 + NADPH + H+ (R00216, EC 1.1.1.40). Catalysed by malate dehydrogenase (oxaloacetate-decarboxylating)(NADP+): DR62_1016, DR62_677.
  1-Acyl-sn-glycerol 3-phosphate <=> Phosphatidate. Phosphatidate + CoA <=> 1-Acyl-sn-glycerol 3-phosphate + Acyl-CoA (R02241, EC 2.3.1.51). Catalysed by 1-acyl-sn-glycerol-3-phosphate acyltransferase: DR62_1781, DR62_414.
  (S)-1-Pyrroline-5-carboxylate <=> L-Proline. L-Proline + NAD+ <=> (S)-1-Pyrroline-5-carboxylate + NADH + H+ (R01248, EC 1.5.1.2). Catalysed by pyrroline-5-carboxylate reductase: DR62_580.
  Prephenate <=> L-Arogenate. Oxaloacetate + L-Arogenate <=> L-Aspartate + Prephenate (R01731, EC 2.6.1.57). Catalysed by aromatic-amino-acid transaminase: DR62_4040, DR62_4551, DR62_4798.
  Benzaldehyde <=> Benzoate. Benzaldehyde + NAD+ + H2O <=> Benzoate + NADH + H+ (R01419, EC 1.2.1.28). Catalysed by benzaldehyde dehydrogenase (NAD): DR62_1904.
  L-Ornithine <=> D-Ornithine (R00672, EC 5.1.1.10). Catalysed by amino-acid racemase: DR62_3816.
  L-Arogenate <=> L-Phenylalanine. L-Arogenate <=> L-Phenylalanine + H2O + CO2 (R00691, EC 4.2.1.51, 4.2.1.91). Catalysed by cyclohexadienyl dehydratase: DR62_1149; chorismate mutase / prephenate dehydratase: DR62_216.
  Sphingosine 1-phosphate <=> Ethanolamine phosphate. Sphingosine 1-phosphate <=> Ethanolamine phosphate + Hexadecenal (R06516, EC 4.1.2.27). Catalysed by sphinganine-1-phosphate aldolase: DR62_5227, DR62_5229.
  Nitrate <=> Nitrite. Nitrate + Hydroquinone <=> Nitrite + Quinone + H2O (R09497, EC 1.7.5.1). Catalysed by nitrate reductase / nitrite oxidoreductase, alpha subunit: narZ; nitrate reductase / nitrite oxidoreductase, beta subunit: narH; nitrate reductase gamma subunit: DR62_3358, DR62_3715.
  Thiosulfate <=> Tetrathionate. 2 Thiosulfate + 2 Ferricytochrome c <=> Tetrathionate + 2 Ferrocytochrome c (R00029, EC 1.8.2.2). Catalysed by thiosulfate dehydrogenase: DR62_5609.
  UDP-N-acetyl-alpha-D-glucosamine <=> UDP-N-acetyl-D-mannosamine (R00420, EC 5.1.3.14). Catalysed by UDP-N-acetylglucosamine 2-epimerase (non-hydrolysing): DR62_5259.
  Hexadecanoic acid <=> Palmitoyl-CoA. ATP + Hexadecanoic acid + CoA <=> AMP + Palmitoyl-CoA + Diphosphate (R01280, EC 6.2.1.3). Catalysed by long-chain-fatty-acid---CoA ligase: DR62_1925, DR62_2710, DR62_5202, DR62_759.
  Ubiquinone + NADH + H+ => Ubiquinol + NAD+. Ubiquinone + NADH + H+ + 4 H+ <=> Ubiquinol + NAD+ + 4 H+ (R11945, EC 7.1.1.2). Catalysed by NADH-quinone oxidoreductase subunit A: DR62_2314; NADH-quinone oxidoreductase subunit B: DR62_2315; NADH-quinone oxidoreductase subunit C: DR62_2316; NADH-quinone oxidoreductase subunit D: DR62_2317; NADH-quinone oxidoreductase subunit E: DR62_2318; NADH-quinone oxidoreductase subunit F: DR62_2319; NADH-quinone oxidoreductase subunit G: DR62_2320; NADH-quinone oxidoreductase subunit H: DR62_2321; NADH-quinone oxidoreductase subunit I: DR62_2322; NADH-quinone oxidoreductase subunit J: DR62_2323; NADH-quinone oxidoreductase subunit K: DR62_2324; NADH-quinone oxidoreductase subunit L: DR62_2325; NADH-quinone oxidoreductase subunit M: DR62_2326; NADH-quinone oxidoreductase subunit N: DR62_2327.
  D-Ribose 5-phosphate <=> 5-Phospho-alpha-D-ribose 1-diphosphate. ATP + D-Ribose 5-phosphate <=> AMP + 5-Phospho-alpha-D-ribose 1-diphosphate (R01049, EC 2.7.6.1). Catalysed by ribose-phosphate pyrophosphokinase: DR62_1668, DR62_3454.
  2-Oxoadipate <=> Glutaryl-CoA. 2-Oxoadipate + CoA + NAD+ <=> Glutaryl-CoA + CO2 + NADH + H+ (R01933, EC 1.2.1.-). Catalysed by dihydrolipoyl dehydrogenase: DR62_2686, DR62_3343, DR62_4818; 2-oxoglutarate dehydrogenase E2 component (dihydrolipoamide succinyltransferase): DR62_2685.
  3-Dehydroshikimate <=> 3,4-Dihydroxybenzoate. 3-Dehydroshikimate <=> 3,4-Dihydroxybenzoate + H2O (R01627, EC 4.2.1.118). Catalysed by 3-dehydroshikimate dehydratase: DR62_4579.
  Malonyl-[acyl-carrier protein] + Hexadecanoyl-[acp] <=> 3-Oxostearoyl-[acp]. Hexadecanoyl-[acp] + Malonyl-[acyl-carrier protein] <=> 3-Oxostearoyl-[acp] + Acyl-carrier protein + CO2 (R07762, EC 2.3.1.179). Catalysed by 3-oxoacyl-[acyl-carrier-protein] synthase II: DR62_131.
  3-Oxostearoyl-[acp] <=> (3R)-3-Hydroxyoctadecanoyl-[acyl-carrier protein]. 3-Oxostearoyl-[acp] + NADPH + H+ <=> (3R)-3-Hydroxyoctadecanoyl-[acyl-carrier protein] + NADP+ (R07763, EC 1.1.1.100). Catalysed by 3-oxoacyl-[acyl-carrier protein] reductase: fabG, DR62_2268, DR62_3818, DR62_3989, DR62_5237.
  (3R)-3-Hydroxyoctadecanoyl-[acyl-carrier protein] <=> (2E)-Octadecenoyl-[acp]. (3R)-3-Hydroxyoctadecanoyl-[acyl-carrier protein] <=> (2E)-Octadecenoyl-[acp] + H2O (R07764, EC 2.3.1.-, 4.2.1.-). Catalysed by 3-hydroxyacyl-[acyl-carrier-protein] dehydratase: fabZ.
  (2E)-Octadecenoyl-[acp] <=> Octadecanoyl-[acyl-carrier protein]. (2E)-Octadecenoyl-[acp] + NADH + H+ <=> Octadecanoyl-[acyl-carrier protein] + NAD+ (R07765, EC 1.3.1.9). Catalysed by enoyl-[acyl-carrier protein] reductase I: DR62_3252, DR62_4145.
  Retinol <=> Retinal. Retinol + NAD+ <=> Retinal + NADH + H+ (R02124, EC 1.1.1.1). Catalysed by S-(hydroxymethyl)glutathione dehydrogenase / alcohol dehydrogenase: DR62_1881; alcohol dehydrogenase, propanol-preferring: DR62_5341, DR62_5370.
  CoA <=> Acyl-carrier protein. CoA + Apo-[acyl-carrier protein] <=> Adenosine 3',5'-bisphosphate + Acyl-carrier protein (R01625, EC 2.7.8.7, 2.7.8.-). Catalysed by holo-[acyl-carrier protein] synthase: DR62_118; 4'-phosphopantetheinyl transferase: DR62_34, DR62_4123, DR62_4813.
  Acetoacetyl-CoA <=> Acetoacetate. Succinyl-CoA + Acetoacetate <=> Succinate + Acetoacetyl-CoA (R00410, EC 2.8.3.5). Catalysed by 3-oxoacid CoA-transferase subunit A: DR62_2636; 3-oxoacid CoA-transferase subunit B: DR62_2637.
  Acetoacetyl-CoA <=> (S)-3-Hydroxybutanoyl-CoA. (S)-3-Hydroxybutanoyl-CoA + NADP+ <=> Acetoacetyl-CoA + NADPH + H+ (R01976, EC 1.1.1.157). Catalysed by 3-hydroxybutyryl-CoA dehydrogenase: DR62_5255.
  (S)-3-Hydroxybutanoyl-CoA <=> (R)-3-Hydroxybutanoyl-CoA (R03276, EC 5.1.2.3). Catalysed by 3-hydroxyacyl-CoA dehydrogenase / enoyl-CoA hydratase / 3-hydroxybutyryl-CoA epimerase: DR62_1251.
  (R)-3-Hydroxybutanoyl-CoA <=> Poly-beta-hydroxybutyrate. n (R)-3-Hydroxybutanoyl-CoA <=> Poly-beta-hydroxybutyrate + n CoA (R04254, EC 2.3.1.304). Catalysed by poly[(R)-3-hydroxyalkanoate] polymerase subunit PhaC: DR62_2981, DR62_5331.
  Poly-beta-hydroxybutyrate <=> (R)-3-((R)-3-Hydroxybutanoyloxy)butanoate. Poly-beta-hydroxybutyrate + H2O <=> Poly[(R)-3-hydroxybutanoate]x + (R)-3-((R)-3-Hydroxybutanoyloxy)butanoate (R05118, EC 3.1.1.75). Catalysed by poly(3-hydroxybutyrate) depolymerase: DR62_2196, DR62_2522.
  (R)-3-((R)-3-Hydroxybutanoyloxy)butanoate <=> (R)-3-Hydroxybutanoate. (R)-3-((R)-3-Hydroxybutanoyloxy)butanoate + H2O <=> 2 (R)-3-Hydroxybutanoate (R00048, EC 3.1.1.22). Catalysed by hydroxybutyrate-dimer hydrolase: DR62_441.
  Crotonoyl-CoA <=> Butanoyl-CoA. Butanoyl-CoA + NAD+ <=> Crotonoyl-CoA + NADH + H+ (R01171, EC 1.3.1.44). Catalysed by enoyl-[acyl-carrier protein] reductase / trans-2-enoyl-CoA reductase (NAD+): DR62_2572.
  3-Oxopropanoate <=> beta-Alanine. L-Alanine + 3-Oxopropanoate <=> Pyruvate + beta-Alanine (R00907, EC 2.6.1.18). Catalysed by beta-alanine--pyruvate transaminase: DR62_376, DR62_4106.
  3-Oxopropanoate <=> beta-Alanine. beta-Alanine + 2-Oxoglutarate <=> 3-Oxopropanoate + L-Glutamate (R00908, EC 2.6.1.19). Catalysed by 4-aminobutyrate aminotransferase: DR62_4637.
  Propanoyl-CoA <=> Propanoyl phosphate. Propanoyl-CoA + Orthophosphate <=> Propanoyl phosphate + CoA (R00921, EC 2.3.1.8). Catalysed by phosphate acetyltransferase: DR62_5330.
  Propanoyl-CoA <=> 2-Methylacetoacetyl-CoA. Propanoyl-CoA + Acetyl-CoA <=> CoA + 2-Methylacetoacetyl-CoA (R00927, EC 2.3.1.16). Catalysed by acetyl-CoA acyltransferase: DR62_3089, DR62_1766.
  Propanoyl-CoA <=> Enzyme N6-(S-propyldihydrolipoyl)lysine. Propanoyl-CoA + Enzyme N6-(dihydrolipoyl)lysine <=> CoA + Enzyme N6-(S-propyldihydrolipoyl)lysine (R10998, EC 2.3.1.168). Catalysed by 2-oxoisovalerate dehydrogenase E2 component (dihydrolipoyl transacylase): DR62_4819, DR62_5160.
  2,5-Dichloro-4-oxohex-2-enedioate <=> 2,5-Dichloro-carboxymethylenebut-2-en-4-olide. 2,5-Dichloro-carboxymethylenebut-2-en-4-olide + H2O <=> 2,5-Dichloro-4-oxohex-2-enedioate (R06835, EC 3.1.1.45). Catalysed by carboxymethylenebutenolidase: DR62_5527.
  L-Glutamate <=> L-Glutamine. L-Glutamine + H2O <=> L-Glutamate + Ammonia (R00256, EC 3.5.1.2, 6.3.5.5). Catalysed by glutaminase: DR62_4240; carbamoyl-phosphate synthase large subunit: carB; carbamoyl-phosphate synthase small subunit: DR62_2461.
  L-Glutamate <=> D-Glutamate (R00260, EC 5.1.1.3). Catalysed by glutamate racemase: DR62_4536.
  2-Oxoglutarate <=> L-Glutamate. 2 L-Glutamate + NADP+ <=> L-Glutamine + 2-Oxoglutarate + NADPH + H+ (R00114, EC 1.4.1.13). Catalysed by glutamate synthase (NADPH) large chain: DR62_918; glutamate synthase (NADPH) small chain: gltD.
  L-Glutamate <=> (S)-1-Pyrroline-5-carboxylate. (S)-1-Pyrroline-5-carboxylate + NAD+ + 2 H2O <=> L-Glutamate + NADH + H+ (R00707, EC 1.2.1.88). Catalysed by RHH-type transcriptional regulator, proline utilization regulon repressor / proline dehydrogenase / delta 1-pyrroline-5-carboxylate dehydrogenase: putA.
  2-Oxoglutarate <=> L-Glutamate. L-Glutamate + NAD+ + H2O <=> 2-Oxoglutarate + Ammonia + NADH + H+ (R00243, EC 1.4.1.3). Catalysed by glutamate dehydrogenase (NAD(P)+): DR62_641.
  Glyoxylate <=> 2-Hydroxy-3-oxopropanoate. 2 Glyoxylate <=> 2-Hydroxy-3-oxopropanoate + CO2 (R00013, EC 4.1.1.47). Catalysed by tartronate-semialdehyde synthase: DR62_3063.
  2-Hydroxy-3-oxopropanoate <=> 2-Dehydro-3-deoxy-D-glucarate. 2-Hydroxy-3-oxopropanoate + Pyruvate <=> 2-Dehydro-3-deoxy-D-glucarate (R03277, EC 4.1.2.20). Catalysed by 2-dehydro-3-deoxyglucarate aldolase: DR62_1333.
  Glyoxylate <=> Glycolate. Glycolate + NADP+ <=> Glyoxylate + NADPH + H+ (R00465, EC 1.1.1.79). Catalysed by glyoxylate/hydroxypyruvate/2-ketogluconate reductase: DR62_152, DR62_2938; glyoxylate/hydroxypyruvate reductase: DR62_1508.
  L-erythro-4-Hydroxyglutamate <=> L-1-Pyrroline-3-hydroxy-5-carboxylate. L-1-Pyrroline-3-hydroxy-5-carboxylate + NAD+ + 2 H2O <=> L-erythro-4-Hydroxyglutamate + NADH + H+ (R04444, EC 1.2.1.88). Catalysed by RHH-type transcriptional regulator, proline utilization regulon repressor / proline dehydrogenase / delta 1-pyrroline-5-carboxylate dehydrogenase: putA.
  L-erythro-4-Hydroxyglutamate <=> L-1-Pyrroline-3-hydroxy-5-carboxylate. L-1-Pyrroline-3-hydroxy-5-carboxylate + NADP+ + 2 H2O <=> L-erythro-4-Hydroxyglutamate + NADPH + H+ (R04445, EC 1.2.1.88). Catalysed by RHH-type transcriptional regulator, proline utilization regulon repressor / proline dehydrogenase / delta 1-pyrroline-5-carboxylate dehydrogenase: putA.
  L-erythro-4-Hydroxyglutamate <=> L-4-Hydroxyglutamate semialdehyde. L-erythro-4-Hydroxyglutamate + NADH + H+ <=> L-4-Hydroxyglutamate semialdehyde + NAD+ + H2O (R05051, EC 1.2.1.88). Catalysed by RHH-type transcriptional regulator, proline utilization regulon repressor / proline dehydrogenase / delta 1-pyrroline-5-carboxylate dehydrogenase: putA.
  (4R)-4-Hydroxy-2-oxoglutarate <=> L-erythro-4-Hydroxyglutamate. D-Aspartate + (4R)-4-Hydroxy-2-oxoglutarate <=> Oxaloacetate + L-erythro-4-Hydroxyglutamate (R05053, EC 2.6.1.21). Catalysed by D-alanine transaminase: DR62_1575.
  Glyoxylate <=> Glycolate. Glycolate + Acceptor <=> Glyoxylate + Reduced acceptor (R00476, EC 1.1.99.14). Catalysed by glycolate dehydrogenase FAD-linked subunit: DR62_576; glycolate dehydrogenase FAD-binding subunit: glcE; glycolate dehydrogenase iron-sulfur subunit: glcF.
  Pyridoxine <=> Pyridoxine phosphate. ATP + Pyridoxine <=> ADP + Pyridoxine phosphate (R01909, EC 2.7.1.35). Catalysed by pyridoxine kinase: DR62_91.
  Pyridoxine <=> Pyridoxine phosphate. Pyridoxine + Orthophosphate <=> Pyridoxine phosphate + H2O (R01911, EC 3.1.3.74). Catalysed by sugar-phosphatase / pyridoxal phosphatase: DR62_1079.
  Hydroxypyruvate <=> 2-Hydroxy-3-oxopropanoate (R01394, EC 5.3.1.22). Catalysed by hydroxypyruvate isomerase: DR62_3064.
  Glycine <=> L-2-Amino-3-oxobutanoic acid. Acetyl-CoA + Glycine <=> CoA + L-2-Amino-3-oxobutanoic acid (R00371, EC 2.3.1.29). Catalysed by glycine C-acetyltransferase: DR62_4891.
  Glycine <=> L-Threonine. L-Threonine <=> Glycine + Acetaldehyde (R00751, EC 4.1.2.48). Catalysed by threonine aldolase: DR62_4664.
  L-Threonine <=> L-2-Amino-3-oxobutanoic acid. L-Threonine + NAD+ <=> L-2-Amino-3-oxobutanoic acid + NADH + H+ (R01465, EC 1.1.1.103). Catalysed by threonine 3-dehydrogenase: tdh (DR62_4892).
  Ammonia <=> Carbamoyl phosphate. ATP + Ammonia + HCO3- <=> ADP + Carbamoyl phosphate + H2O (R00150, EC 2.7.2.2). Catalysed by carbamate kinase: DR62_2850.
  Acetate <=> Acetyl adenylate. ATP + Acetate <=> Diphosphate + Acetyl adenylate (R00316, EC 6.2.1.1). Catalysed by acetyl-CoA synthetase: DR62_2491, DR62_3463, DR62_4253, DR62_4531.
  Acetyl adenylate <=> Acetyl-CoA. Acetyl adenylate + CoA <=> AMP + Acetyl-CoA (R00236, EC 6.2.1.1). Catalysed by acetyl-CoA synthetase: DR62_2491, DR62_3463, DR62_4253, DR62_4531.
  Acetaldehyde <=> Acetate. Acetaldehyde + NAD+ + H2O <=> Acetate + NADH + H+ (R00710, EC 1.2.1.3). Catalysed by aldehyde dehydrogenase (NAD+): DR62_2088, DR62_2965.
  Acetaldehyde <=> Acetate. Acetaldehyde + NADP+ + H2O <=> Acetate + NADPH + H+ (R00711, EC 1.2.1.-). Catalysed by aldehyde dehydrogenase: DR62_1124.
  Phosphonoacetaldehyde <=> Phosphonoacetate. Phosphonoacetaldehyde + NAD+ + H2O <=> Phosphonoacetate + NADH + H+ (R04251, EC 1.2.1.-). Catalysed by phosphonoacetaldehyde dehydrogenase: DR62_4264, DR62_4569.
  Phosphonoacetate <=> Acetate. Phosphonoacetate + H2O <=> Acetate + Orthophosphate (R00318, EC 3.11.1.2). Catalysed by phosphonoacetate hydrolase: DR62_4570.
  Pyruvate <=> (R)-Lactate. (R)-Lactate + 2 Ferricytochrome c <=> Pyruvate + 2 Ferrocytochrome c + 2 H+ (R00197, EC 1.1.2.4). Catalysed by D-lactate dehydrogenase (cytochrome): DR62_575.
  Acetyl phosphate <=> Acetate. Acetyl phosphate + H2O <=> Acetate + Orthophosphate (R00317, EC 3.6.1.7). Catalysed by acylphosphatase: DR62_4759.
  Pyruvate <=> Acetyl-CoA. Pyruvate + CoA + NAD+ <=> Acetyl-CoA + CO2 + NADH + H+ (R00209, EC 1.2.1.104). Catalysed by pyruvate dehydrogenase E1 component subunit alpha: DR62_3464; pyruvate dehydrogenase E1 component subunit beta: DR62_3465; pyruvate dehydrogenase E1 component: aceE (DR62_3345), DR62_5625; dihydrolipoyl dehydrogenase: DR62_2686, DR62_3343, DR62_4818; pyruvate dehydrogenase E2 component (dihydrolipoyllysine-residue acetyltransferase): DR62_3344, DR62_3466.
  Pyruvate <=> (R)-Lactate. (R)-Lactate + NAD+ <=> Pyruvate + NADH + H+ (R00704, EC 1.1.1.28). Catalysed by D-lactate dehydrogenase: DR62_459.
  Pyruvate <=> L-Cysteine. L-Cysteine + H2O <=> Hydrogen sulfide + Pyruvate + Ammonia (R00782, EC 4.4.1.13). Catalysed by cysteine-S-conjugate beta-lyase: DR62_2973.
  L-Cystine <=> Thiocysteine. L-Cystine + H2O <=> Pyruvate + Ammonia + Thiocysteine (R02408, EC 4.4.1.13). Catalysed by cysteine-S-conjugate beta-lyase: DR62_2973.
  Pyruvate <=> D-Alanine. D-Alanine + 2-Oxoglutarate <=> Pyruvate + D-Glutamate (R01148, EC 2.6.1.21). Catalysed by D-alanine transaminase: DR62_1575.
  D-Alanine <=> D-Alanyl-D-alanine. ATP + 2 D-Alanine <=> ADP + Orthophosphate + D-Alanyl-D-alanine (R01150, EC 6.3.2.4). Catalysed by D-alanine-D-alanine ligase: DR62_744.
  Pyruvate <=> D-Alanine. D-Amino acid + Pyruvate <=> 2-Oxo acid + D-Alanine (R01344, EC 2.6.1.21). Catalysed by D-alanine transaminase: DR62_1575.
  Pyruvate <=> Mercaptopyruvate. Mercaptopyruvate + Thioredoxin <=> Hydrogen sulfide + Pyruvate + Thioredoxin disulfide (R03105, EC 2.8.1.2). Catalysed by thiosulfate/3-mercaptopyruvate sulfurtransferase: DR62_5528.
  L-Cysteine <=> D-Cysteine (R00903, EC 5.1.1.10). Catalysed by amino-acid racemase: DR62_3816.
  L-Cysteine + [Enzyme]-cysteine <=> [Enzyme]-S-sulfanylcysteine. [Enzyme]-cysteine + L-Cysteine <=> [Enzyme]-S-sulfanylcysteine + L-Alanine (R07460, EC 2.8.1.7). Catalysed by cysteine desulfurase: DR62_3334.
  Phosphoenolpyruvate <=> Pyruvate. Nucleoside triphosphate + Pyruvate <=> NDP + Phosphoenolpyruvate (R02320, EC 2.7.1.40). Catalysed by pyruvate kinase: DR62_1859, DR62_5118.
  Oxaloacetate <=> L-Aspartate. L-Aspartate + H2O + Oxygen <=> Oxaloacetate + Ammonia + Hydrogen peroxide (R00357, EC 1.4.3.16). Catalysed by L-aspartate oxidase: DR62_1975.
  2-Oxoglutarate <=> Succinyl-CoA. 2-Oxoglutarate + CoA + NAD+ <=> Succinyl-CoA + CO2 + NADH + H+ (R08549, EC 1.2.1.105). Catalysed by 2-oxoglutarate dehydrogenase E1 component: sucA; dihydrolipoyl dehydrogenase: DR62_2686, DR62_3343, DR62_4818; 2-oxoglutarate dehydrogenase E2 component (dihydrolipoamide succinyltransferase): DR62_2685.
  D-Glutamate <=> D-Glutamine. D-Glutamine + H2O <=> D-Glutamate + Ammonia (R01579, EC 3.5.1.2). Catalysed by glutaminase: DR62_4240.
  L-Glutamine <=> D-Glutamine (R00579, EC 5.1.1.10). Catalysed by amino-acid racemase: DR62_3816.
  trans,trans-Farnesyl diphosphate <=> Squalene. 2 trans,trans-Farnesyl diphosphate + NADPH + H+ <=> Squalene + 2 Diphosphate + NADP+ (R06223, EC 2.5.1.21). Catalysed by farnesyl-diphosphate farnesyltransferase: DR62_4674.
  Long-chain acyl-[acyl-carrier protein] <=> 5'-Methylthioadenosine. Acyl-[acyl-carrier protein] + S-Adenosyl-L-methionine <=> Acyl-carrier protein + 5'-Methylthioadenosine + N-Acyl-L-homoserine lactone (R08940, EC 2.3.1.184). Catalysed by acyl homoserine lactone synthase: DR62_3485, DR62_3739; acyl homoserine lactone synthase: DR62_5758.
  Succinate semialdehyde <=> 2,4-Dihydroxyhept-2-enedioate. Succinate semialdehyde + Pyruvate <=> 2,4-Dihydroxyhept-2-enedioate (R01647, EC 4.1.2.52). Catalysed by 4-hydroxy-2-oxoheptanedioate aldolase: DR62_4177.
  4-Hydroxybutanoic acid <=> Succinate semialdehyde. 4-Hydroxybutanoic acid + NAD+ <=> Succinate semialdehyde + NADH + H+ (R01644, EC 1.1.1.61). Catalysed by 4-hydroxybutyrate dehydrogenase: DR62_2589.
  2-Methylpropanoyl-CoA <=> 2-Methylprop-2-enoyl-CoA. 2-Methylpropanoyl-CoA + Acceptor <=> 2-Methylprop-2-enoyl-CoA + Reduced acceptor (R02661, EC 1.3.8.7). Catalysed by acyl-CoA dehydrogenase: DR62_1731, DR62_2336, DR62_5209, DR62_5224, DR62_5439.
  2-Methylprop-2-enoyl-CoA <=> (S)-3-Hydroxyisobutyryl-CoA. 2-Methylprop-2-enoyl-CoA + H2O <=> (S)-3-Hydroxyisobutyryl-CoA (R04224, EC 4.2.1.17). Catalysed by enoyl-CoA hydratase: DR62_767; 3-hydroxyacyl-CoA dehydrogenase / enoyl-CoA hydratase / 3-hydroxybutyryl-CoA epimerase: DR62_1251.
  (S)-3-Hydroxyisobutyrate <=> (S)-Methylmalonate semialdehyde. (S)-3-Hydroxyisobutyrate + NAD+ <=> (S)-Methylmalonate semialdehyde + NADH + H+ (R05066, EC 1.1.1.31). Catalysed by 3-hydroxyisobutyrate dehydrogenase: DR62_4251, DR62_4811.
  (S)-Methylmalonate semialdehyde <=> Propanoyl-CoA. (S)-Methylmalonate semialdehyde + CoA + NAD+ <=> Propanoyl-CoA + CO2 + NADH + H+ (R00935, EC 1.2.1.27). Catalysed by malonate-semialdehyde dehydrogenase (acetylating) / methylmalonate-semialdehyde dehydrogenase: DR62_1176, DR62_4105, DR62_4252.
  (S)-Methylmalonate semialdehyde <=> Methylmalonate. (S)-Methylmalonate semialdehyde + NAD+ + H2O <=> Methylmalonate + NADH + H+ (R03869, EC 1.2.1.3). Catalysed by aldehyde dehydrogenase (NAD+): DR62_2088, DR62_2965.
  (S)-Methylmalonate semialdehyde <=> L-3-Aminoisobutanoate. L-Alanine + (S)-Methylmalonate semialdehyde <=> Pyruvate + L-3-Aminoisobutanoate (R04187, EC 2.6.1.18). Catalysed by beta-alanine--pyruvate transaminase: DR62_376, DR62_4106.
  2-Methylpropanoyl-CoA <=> [Dihydrolipoyllysine-residue (2-methylpropanoyl)transferase] S-(2-methylpropanoyl)dihydrolipoyllysine. 2-Methylpropanoyl-CoA + Enzyme N6-(dihydrolipoyl)lysine <=> CoA + [Dihydrolipoyllysine-residue (2-methylpropanoyl)transferase] S-(2-methylpropanoyl)dihydrolipoyllysine (R02662, EC 2.3.1.168). Catalysed by 2-oxoisovalerate dehydrogenase E2 component (dihydrolipoyl transacylase): DR62_4819, DR62_5160.
  D-Phenylalanine <=> Phenylpyruvate. D-Phenylalanine + H2O + Quinone <=> Phenylpyruvate + Ammonia + Hydroquinone (R01374, EC 1.4.5.1). Catalysed by D-amino-acid dehydrogenase: DR62_195, DR62_5143.
  Phenylpyruvate <=> 2-Hydroxyphenylacetate. Phenylpyruvate + Oxygen <=> 2-Hydroxyphenylacetate + CO2 (R01372, EC 1.13.11.27). Catalysed by 4-hydroxyphenylpyruvate dioxygenase: DR62_1013, DR62_3743.
  D-Phenylalanine <=> Phenylpyruvate. D-Phenylalanine + 2-Oxoglutarate <=> Phenylpyruvate + D-Glutamate (R01582, EC 2.6.1.21). Catalysed by D-alanine transaminase: DR62_1575.
  2-Phenylacetamide <=> Phenylacetic acid. 2-Phenylacetamide + H2O <=> Phenylacetic acid + Ammonia (R02540, EC 3.5.1.4). Catalysed by amidase: DR62_1050, DR62_2285, DR62_3511, DR62_3520, DR62_4843, DR62_5238.
  Phenylacetic acid <=> Phenylacetaldehyde. Phenylacetaldehyde + NAD+ + H2O <=> Phenylacetic acid + NADH + H+ (R02536, EC 1.2.1.39). Catalysed by phenylacetaldehyde dehydrogenase: DR62_1239, DR62_3987, DR62_5248.
  3-Fumarylpyruvate <=> Fumarate + Pyruvate. 3-Fumarylpyruvate + H2O <=> Fumarate + Pyruvate (R01085, EC 3.7.1.20). Catalysed by fumarylpyruvate hydrolase: DR62_3617.
  L-Phenylalanine <=> 2-Phenylacetamide. L-Phenylalanine + Oxygen <=> 2-Phenylacetamide + CO2 (R00698, EC 1.11.1.21). Catalysed by catalase-peroxidase: DR62_584.
  L-Phenylalanine <=> L-Tyrosine. Tetrahydrobiopterin + L-Phenylalanine + Oxygen <=> Dihydrobiopterin + L-Tyrosine + H2O (R01795, EC 1.14.16.1). Catalysed by phenylalanine-4-hydroxylase: DR62_1180.
  L-Tyrosine + 3,4-Dihydroxy-L-phenylalanine <=> Dopaquinone. 3,4-Dihydroxy-L-phenylalanine + L-Tyrosine + Oxygen <=> Dopaquinone + 3,4-Dihydroxy-L-phenylalanine + H2O (R02078, EC 1.14.18.1). Catalysed by tyrosinase: DR62_5606.
  4-Hydroxyphenylacetaldehyde <=> 4-Hydroxyphenylacetate. 4-Hydroxyphenylacetaldehyde + NAD+ + H2O <=> 4-Hydroxyphenylacetate + NADH + H+ (R02695, EC 1.2.1.39). Catalysed by phenylacetaldehyde dehydrogenase: DR62_1239, DR62_3987, DR62_5248.
  4-Hydroxyphenylacetate <=> 3,4-Dihydroxyphenylacetate. 4-Hydroxyphenylacetate + Oxygen + NADH + H+ <=> 3,4-Dihydroxyphenylacetate + NAD+ + H2O (R02698, EC 1.14.14.9). Catalysed by flavin reductase (NADH): DR62_5234.
  Mandelonitrile <=> Prunasin. Prunasin + H2O <=> Mandelonitrile + D-Glucose (R02558, EC 3.2.1.21). Catalysed by beta-glucosidase: DR62_5678.
  Prunasin <=> Amygdalin. Prunasin + D-Glucose <=> Amygdalin + H2O (R02985, EC 3.2.1.21). Catalysed by beta-glucosidase: DR62_5678.
  Quercetin <=> Isoquercitrin. Isoquercitrin + H2O <=> Quercetin + beta-D-Glucose (R13065, EC 3.2.1.21). Catalysed by beta-glucosidase: DR62_5678.
  Ferulate <=> Feruloyl-CoA. Ferulate + CoA + ATP <=> Feruloyl-CoA + Products of ATP breakdown (R05744, EC 6.2.1.34). Catalysed by trans-feruloyl-CoA synthase: DR62_1143.
  4-Coumaryl alcohol <=> p-Hydroxyphenyl lignin (R04007, EC 1.11.1.21). Catalysed by catalase-peroxidase: DR62_584.
  Coniferyl alcohol <=> Guaiacyl lignin (R02596, EC 1.11.1.21). Catalysed by catalase-peroxidase: DR62_584.
  Sinapyl alcohol <=> Syringyl lignin (R03919, EC 1.11.1.21). Catalysed by catalase-peroxidase: DR62_584.
  Itaconate <=> Itaconyl-CoA. ATP + Itaconate + CoA <=> ADP + Orthophosphate + Itaconyl-CoA (R02404, EC 6.2.1.5). Catalysed by succinyl-CoA synthetase alpha subunit: DR62_1842; succinyl-CoA synthetase beta subunit: sucC.
  Glycerone phosphate <=> Methylglyoxal. Glycerone phosphate <=> Methylglyoxal + Orthophosphate (R01016, EC 4.2.3.3). Catalysed by methylglyoxal synthase: DR62_2269.
  2-Deoxy-5-keto-D-gluconic acid 6-phosphate <=> 2-Deoxy-5-keto-D-gluconic acid. 2-Deoxy-5-keto-D-gluconic acid + ATP <=> 2-Deoxy-5-keto-D-gluconic acid 6-phosphate + ADP (R05661, EC 2.7.1.92). Catalysed by 5-dehydro-2-deoxygluconokinase: DR62_2597.
  D-Ribulose 5-phosphate <=> D-Ribulose. ATP + D-Ribulose <=> ADP + D-Ribulose 5-phosphate (R01526, EC 2.7.1.16). Catalysed by ribulokinase: DR62_2805.
  GTP <=> Guanosine 3'-diphosphate 5'-triphosphate. ATP + GTP <=> AMP + Guanosine 3'-diphosphate 5'-triphosphate (R00429, EC 2.7.6.5). Catalysed by GTP pyrophosphokinase: DR62_2646; GTP diphosphokinase / guanosine-3',5'-bis(diphosphate) 3'-diphosphatase: DR62_263.
  Guanosine 3'-diphosphate 5'-triphosphate <=> Guanosine 3',5'-bis(diphosphate). Guanosine 3'-diphosphate 5'-triphosphate + H2O <=> Guanosine 3',5'-bis(diphosphate) + Orthophosphate (R03409, EC 3.6.1.11, 3.6.1.40). Catalysed by exopolyphosphatase / guanosine-5'-triphosphate,3'-diphosphate pyrophosphatase: DR62_2479.
  Guanosine 3',5'-bis(diphosphate) <=> GDP. Guanosine 3',5'-bis(diphosphate) + H2O <=> GDP + Diphosphate (R00336, EC 3.1.7.2). Catalysed by GTP diphosphokinase / guanosine-3',5'-bis(diphosphate) 3'-diphosphatase: DR62_263.
  GDP <=> GTP. GTP + Pyruvate <=> GDP + Phosphoenolpyruvate (R00430, EC 2.7.1.40). Catalysed by pyruvate kinase: DR62_1859, DR62_5118.
  Guanine <=> GMP. GMP + Diphosphate <=> Guanine + 5-Phospho-alpha-D-ribose 1-diphosphate (R01229, EC 2.4.2.8). Catalysed by hypoxanthine phosphoribosyltransferase: DR62_715.
  Xanthine <=> Xanthosine 5'-phosphate. Xanthosine 5'-phosphate + Diphosphate <=> Xanthine + 5-Phospho-alpha-D-ribose 1-diphosphate (R02142, EC 2.4.2.8). Catalysed by hypoxanthine phosphoribosyltransferase: DR62_715.
  Xanthosine 5'-phosphate <=> Xanthosine. Xanthosine 5'-phosphate + H2O <=> Xanthosine + Orthophosphate (R02719, EC 3.1.3.5). Catalysed by 5'/3'-nucleotidase: DR62_3013.
  dGTP <=> dGMP. dGTP + H2O <=> dGMP + Diphosphate (R01855, EC 3.6.1.-). Catalysed by XTP/dITP diphosphohydrolase: DR62_268.
  dGTP <=> Deoxyguanosine. dGTP + H2O <=> Deoxyguanosine + Triphosphate (R01856, EC 3.1.5.1). Catalysed by dGTPase: DR62_926.
  Deoxyguanosine <=> dGMP. dGMP + H2O <=> Deoxyguanosine + Orthophosphate (R01968, EC 3.1.3.5). Catalysed by 5'/3'-nucleotidase: DR62_3013.
  GTP <=> dGTP. GTP + Formate <=> dGTP + CO2 + H2O (R11633, EC 1.1.98.6). Catalysed by ribonucleoside-triphosphate reductase (formate): DR62_44.
  Dihydrofolate <=> Folate. Dihydrofolate + NAD+ <=> Folate + NADH + H+ (R02235, EC 1.5.1.3). Catalysed by dihydrofolate reductase: DR62_177.
  Folate <=> Tetrahydrofolate. Tetrahydrofolate + 2 NAD+ <=> Folate + 2 NADH + 2 H+ (R00937, EC 1.5.1.3). Catalysed by dihydrofolate reductase: DR62_177.
  Tetrahydrofolate <=> 10-Formyltetrahydrofolate. 10-Formyltetrahydrofolate + H2O <=> Formate + Tetrahydrofolate (R00944, EC 3.5.1.10). Catalysed by formyltetrahydrofolate deformylase: purU (DR62_1690), DR62_4315.
  Folinic acid <=> 5,10-Methenyltetrahydrofolate. ATP + Folinic acid + H+ <=> ADP + Orthophosphate + 5,10-Methenyltetrahydrofolate (R02301, EC 6.3.3.2). Catalysed by 5-formyltetrahydrofolate cyclo-ligase: DR62_1423.
  Tetrahydrofolate <=> 10-Formyltetrahydrofolate. L-Methionyl-tRNA + 10-Formyltetrahydrofolate <=> Tetrahydrofolate + N-Formylmethionyl-tRNA (R03940, EC 2.1.2.9). Catalysed by methionyl-tRNA formyltransferase: DR62_1322, DR62_3045.
  Tetrahydrofolate <=> 5,10-Methenyltetrahydrofolate. 5'-Phosphoribosylglycinamide + 5,10-Methenyltetrahydrofolate + H2O <=> 5'-Phosphoribosyl-N-formylglycinamide + Tetrahydrofolate (R04326, EC 2.1.2.2). Catalysed by phosphoribosylglycinamide formyltransferase 1: DR62_1969.
  Folate <=> Tetrahydrofolate. Tetrahydrofolate + 2 NADP+ <=> Folate + 2 NADPH + 2 H+ (R00940, EC 1.5.1.3). Catalysed by dihydrofolate reductase: DR62_177.
